A KEGG organism pathway
Organism: Lacticaseibacillus paracasei ATCC 334 (Prokaryotes > Bacteria > Bacilli > Lacticaseibacillus)
Derived from the reference map by orthology, which does not show that the pathway is active here.
Only part of this genome's gene assignments is listed here.

Reactions:
L-Alanine <=> D-Alanine (R00401, EC 5.1.1.1). Catalysed by alanine racemase: LSEI_2560.
D-Alanine => D-Alanyl-D-alanine. ATP + 2 D-Alanine <=> ADP + Orthophosphate + D-Alanyl-D-alanine (R01150, EC 6.3.2.4). Catalysed by D-alanine-D-alanine ligase: LSEI_0143.
D-Alanine => O-D-Alanyl-poly(ribitol phosphate). ATP + D-Alanine + Poly(ribitol phosphate) <=> AMP + Diphosphate + O-D-Alanyl-poly(ribitol phosphate) (R02718, EC 6.1.1.13). Catalysed by D-alanine--poly(phosphoribitol) ligase subunit 1: LSEI_0794; D-alanine--poly(phosphoribitol) ligase subunit 2: LSEI_0796.
L-Aspartate <=> D-Aspartate (R00491, EC 5.1.1.13). Catalysed by aspartate racemase: LSEI_0224.
D-Glutamine => D-Glutamate. D-Glutamine + H2O <=> D-Glutamate + Ammonia (R01579, EC 3.5.1.2). Catalysed by phosphoribosylformylglycinamidine synthase subunit PurQ / glutaminase: LSEI_1752.
D-Glutamate => UDP-N-acetylmuramoyl-L-alanyl-D-glutamate. ATP + UDP-N-acetylmuramoyl-L-alanine + D-Glutamate <=> ADP + Orthophosphate + UDP-N-acetylmuramoyl-L-alanyl-D-glutamate (R02783, EC 6.3.2.9). Catalysed by UDP-N-acetylmuramoylalanine--D-glutamate ligase: LSEI_1271.
LL-2,6-Diaminoheptanedioate <=> meso-2,6-Diaminoheptanedioate (R02735, EC 5.1.1.7). Catalysed by diaminopimelate epimerase: LSEI_0100.
meso-2,6-Diaminoheptanedioate => L-Lysine. meso-2,6-Diaminoheptanedioate <=> L-Lysine + CO2 (R00451, EC 4.1.1.20). Catalysed by diaminopimelate decarboxylase: LSEI_0098.

Name of this pathway: D-Amino acid metabolism - Lacticaseibacillus paracasei ATCC 334
KEGG pathway lca00470
Class: Metabolism > Metabolism of other amino acids
